One subsystem of Path2Models BMID000000141932, a genome-scale metabolic model of Rhizobium fredii (strain HH103): 8 reactions and 17 genes.
The model assigns no subsystems; reactions are grouped by the KEGG pathway of their KEGG reaction, so a group may be only a fragment of its pathway. Arrows are two-way because the pipeline did not curate directions.

1. (S)-3-Hydroxybutanoyl-CoA hydro-lyase, EC 4.2.1.-, 4.2.1.116, 4.2.1.17, 4.2.1.55
   H2O + crotonoyl-CoA(4-) <=> (S)-3-hydroxybutanoyl-CoA(4-)  (intracellular)
   Genes: SFHH103_00188 or SFHH103_03967 or SFHH103_05143

2. (S)-3-Hydroxybutanoyl-CoA:NAD+ oxidoreductase, EC 1.1.1.157, 1.1.1.211, 1.1.1.35
   H(+) + NADH(2-) + acetoacetyl-CoA(4-) <=> (S)-3-hydroxybutanoyl-CoA(4-) + NAD(+)  (intracellular)
   Genes: SFHH103_00188 or SFHH103_02459 or SFHH103_02616

3. 4-Trimethylammoniobutanal:NAD+ 1-oxidoreductase, EC 1.2.1.3, 1.2.1.47
   H2O + NAD(+) + 4-trimethylammoniobutanal <=> 2 H(+) + NADH(2-) + 4-(trimethylammonio)butanoate  (intracellular)
   Genes: SFHH103_02278 or SFHH103_03441 or SFHH103_06186

4. Acetyl-CoA:acetyl-CoA C-acetyltransferase, EC 2.3.1.16, 2.3.1.9
   CoA + acetoacetyl-CoA(4-) <=> 2 acetyl-CoA(4-)  (intracellular)
   Genes: SFHH103_00189 or SFHH103_00563 or SFHH103_03002 or SFHH103_03290

5. D-Lysine:2-oxocarboxylate aminotransferase, EC 2.6.1.21
   a 2-oxocarboxylate + D-lysinium(1+) <=> a D-amino acid + 6-amino-2-oxohexanoic acid zwitterion  (intracellular)
   Genes: SFHH103_01186

6. 2-Oxoadipate:lipoamde 2-oxidoreductase(decarboxylating and acceptor-succinylating), EC 1.2.4.2
   2 H(+) + 2-oxoadipate(2-) + Enzyme N6-(lipoyl)lysine <=> CO(2) + [Dihydrolipoyllysine-residue succinyltransferase] S-glutaryldihydrolipoyllysine  (intracellular)
   Genes: SFHH103_03159

7. Glutaryl-CoA:dihydrolipoamide S-succinyltransferase, EC 2.3.1.61
   dihydrolipoylprotein + glutaryl-CoA(5-) <=> CoA + [Dihydrolipoyllysine-residue succinyltransferase] S-glutaryldihydrolipoyllysine  (intracellular)
   Genes: SFHH103_03158 or SFHH103_06014

8. Glutaryl-CoA:(acceptor) 2,3-oxidoreductase (decarboxylating), EC 1.3.8.6, 1.3.99.7
   CO(2) + crotonoyl-CoA(4-) + a reduced electron-transfer flavoprotein <=> Electron-transferring flavoprotein + glutaryl-CoA(5-)  (intracellular)
   Genes: SFHH103_05716

Genes: SFHH103_00188, SFHH103_02459, SFHH103_02616, SFHH103_03967, SFHH103_05143, SFHH103_00189, SFHH103_00563, SFHH103_03002, SFHH103_03290, SFHH103_01186, SFHH103_03159, SFHH103_05716, SFHH103_02278, SFHH103_03441, SFHH103_06186, SFHH103_03158, SFHH103_06014

Subsystem: Lysine degradation